Phosphatidylcholine Biosynthesis PC(22:4(7Z,10Z,13Z,16Z)/22:2(13Z,16Z)) (SMP0014904, PW015775)

Organism: Homo sapiens
Category: Metabolite Pathway / Metabolic

Summary
Phosphatidylcholines (PC) are a class of phospholipids that incorporate a phosphocholine headgroup into a diacylglycerol backbone. They are the most abundant phospholipid in eukaryotic cell membranes and has both structural and signalling roles. In eukaryotes, there exist two phosphatidylcholine biosynthesis pathways: the Kennedy pathway and the methylation pathway. The Kennedy pathway begins with the direct phosphorylation of free choline into phosphocholine followed by conversion into CDP-choline and subsequently phosphatidylcholine. It is the major synthesis route in animals. The methylation pathway involves the 3 successive methylations of phosphatidylethanolamine to form phosphatidylcholine. The first reaction of the Kennedy pathway involves the cytosol-localized enzyme choline/ethanolamine kinase catalyzing the conversion of choline into phosphocholine. Second, choline-phosphate cytidylyltransferase, localized to the endoplasmic reticulum membrane, catalyzes the conversion of phosphocholine to CDP-choline. Last, choline/ethanolaminephosphotransferase catalyzes phosphatidylcholine biosynthesis from CDP-choline. It requires either magnesium or manganese ions as cofactors. A parallel Kennedy pathway forms phosphatidylethanolamine from ethanolamine - the only difference being a different enzyme, ethanolamine-phosphate cytidylyltransferase, catalyzing the second step. Phosphatidylethanolamine is also synthesized from phosphatidylserine in the mitochondrial membrane by phosphatidylserine decarboxylase. Phosphatidylethanolamine funnels into the methylation pathway in which phosphatidylethanolamine N-methyltransferase (PEMT) then catalyzes three sequential N-methylation steps to convert phosphatidylethanolamine to phosphatidylcholine. PEMT uses S-adenosyl-L-methionine as a methyl donor.

Steps
1. PS(22:4(7Z,10Z,13Z,16Z)/22:2(13Z,16Z)) => Carbon dioxide + PE(22:4(7Z,10Z,13Z,16Z)/22:2(13Z,16Z)); enzyme: Phosphatidylserine decarboxylase proenzyme (PISD)
2. S-Adenosylmethionine + PE(22:4(7Z,10Z,13Z,16Z)/22:2(13Z,16Z)) => S-Adenosylhomocysteine + PE-NMe(22:4(7Z,10Z,13Z,16Z)/22:2(13Z,16Z)); enzyme: Phosphatidylethanolamine N-methyltransferase (PEMT)
3. PE-NMe(22:4(7Z,10Z,13Z,16Z)/22:2(13Z,16Z)) + S-Adenosylmethionine => S-Adenosylhomocysteine + PE-NMe2(22:4(7Z,10Z,13Z,16Z)/22:2(13Z,16Z)); enzyme: Phosphatidylethanolamine N-methyltransferase (PEMT); EC 2.1.1.71
4. PE-NMe2(22:4(7Z,10Z,13Z,16Z)/22:2(13Z,16Z)) + S-Adenosylmethionine => S-Adenosylhomocysteine + PC(22:4(7Z,10Z,13Z,16Z)/22:2(13Z,16Z)); enzyme: Phosphatidylethanolamine N-methyltransferase (PEMT); EC 2.1.1.71
5. Ethanolamine + Adenosine triphosphate => Adenosine diphosphate + Hydrogen Ion + O-Phosphoethanolamine; enzyme: Choline kinase alpha (CHKA); EC 2.7.1.82
6. Cytidine triphosphate + O-Phosphoethanolamine => CDP-Ethanolamine + Pyrophosphate; enzyme: Ethanolamine-phosphate cytidylyltransferase (PCYT2); EC 2.7.7.14
7. CDP-Ethanolamine + DG(22:4(7Z,10Z,13Z,16Z)/22:2(13Z,16Z)/0:0) => Cytidine monophosphate + PE(22:4(7Z,10Z,13Z,16Z)/22:2(13Z,16Z)); enzyme: Choline/ethanolaminephosphotransferase 1 (CEPT1)
8. Choline + Adenosine triphosphate => Adenosine diphosphate + Phosphorylcholine; enzyme: Choline kinase alpha (CHKA)
9. Cytidine triphosphate + Phosphorylcholine => CDP-Choline + Pyrophosphate; enzyme: Choline-phosphate cytidylyltransferase A (PCYT1A); EC 2.7.7.15
10. DG(22:4(7Z,10Z,13Z,16Z)/22:2(13Z,16Z)/0:0) + CDP-Choline => Cytidine monophosphate + PC(22:4(7Z,10Z,13Z,16Z)/22:2(13Z,16Z)) + Hydrogen Ion; enzyme: Choline/ethanolaminephosphotransferase 1 (CEPT1)

Proteins
Phosphatidylethanolamine N-methyltransferase (PEMT, Q9UBM1); Phosphatidylserine decarboxylase proenzyme (PISD, Q9UG56); Ethanolamine-phosphate cytidylyltransferase (PCYT2, Q99447); Choline/ethanolaminephosphotransferase 1 (CEPT1, Q9Y6K0); Choline kinase alpha (CHKA, P35790); Choline-phosphate cytidylyltransferase A (PCYT1A, P49585)

Metabolites
Adenosine diphosphate; Adenosine triphosphate; CDP-Choline; CDP-Ethanolamine; Carbon dioxide; Choline; Cytidine monophosphate; Cytidine triphosphate; DG(22:4(7Z,10Z,13Z,16Z)/22:2(13Z,16Z)/0:0); Ethanolamine; Hydrogen Ion; O-Phosphoethanolamine; PC(22:4(7Z,10Z,13Z,16Z)/22:2(13Z,16Z)); PE(22:4(7Z,10Z,13Z,16Z)/22:2(13Z,16Z)); PE-NMe(22:4(7Z,10Z,13Z,16Z)/22:2(13Z,16Z)); PE-NMe2(22:4(7Z,10Z,13Z,16Z)/22:2(13Z,16Z)); PS(22:4(7Z,10Z,13Z,16Z)/22:2(13Z,16Z)); Phosphorylcholine; Pyrophosphate; S-Adenosylhomocysteine; S-Adenosylmethionine

References
PMID 19915674, PMID 22791820, PMID 10893425, PMID 24387990, PMID 24387991, PMID 7918629, PMID 9083101, PMID 14702039